One subsystem of Path2Models BMID000000141891, a genome-scale metabolic model of Rhizobium leguminosarum bv. trifolii (strain WSM1325): 5 reactions and 12 genes.
The model assigns no subsystems; reactions are grouped by the KEGG pathway of their KEGG reaction, so a group may be only a fragment of its pathway. Arrows are two-way because the pipeline did not curate directions.

1. L-Phenylalanine:2-oxoglutarate aminotransferase, EC 2.6.1.1, 2.6.1.24, 2.6.1.42, 2.6.1.5, 2.6.1.57, 2.6.1.58, 2.6.1.60, 2.6.1.7, 2.6.1.9
   2-oxoglutarate + L-phenylalanine ⇌ keto-phenylpyruvate + L-glutamate  (intracellular)
   Genes: Rleg_4005 or Rleg_1120 or Rleg_3873 or Rleg_4158 or Rleg_2997 or Rleg_6368 or MetaCyc_GHX2_7090_MONOMER or MetaCyc_GHX2_257_MONOMER or MetaCyc_GHX2_3029_MONOMER or MetaCyc_GHX2_4055_MONOMER
   KEGG R00694

2. L-phenylalanine:pyruvate aminotransferase, EC 2.6.1.58
   pyruvate + L-phenylalanine ⇌ keto-phenylpyruvate + L-alanine zwitterion  (intracellular)
   Genes: Rleg_1120 or Rleg_2997 or Rleg_3873 or Rleg_4005 or Rleg_4158 or Rleg_6368
   KEGG R00692

3. (S)-2-Amino-6-oxohexanoate hydro-lyase (spontaneous), EC 1.4.1.18
   H(+) + H2O + L-1-piperideine-6-carboxylate ⇌ allysine zwitterion  (intracellular)
   KEGG R02317

4. L-Lysine:NAD+ 6-oxidoreductase (deaminating), EC 1.4.1.18
   H2O + L-lysinium(1+) + NAD(+) ⇌ H(+) + NADH(2-) + NH4(+) + allysine zwitterion  (intracellular)
   KEGG R00446

5. putrescine:putrescine 4-aminobutyltransferase (ammonia-forming), EC 2.5.1.44
   NH4(+) + sym-homospermidinium(3+) ⇌ 2 putrescine  (intracellular)
   Genes: Rleg_3602 or MetaCyc_GHX2_3643_MONOMER
   KEGG R00018

Genes: Rleg_4005, Rleg_1120, Rleg_3873, Rleg_4158, Rleg_2997, Rleg_6368, MetaCyc_GHX2_7090_MONOMER, MetaCyc_GHX2_257_MONOMER, MetaCyc_GHX2_3029_MONOMER, MetaCyc_GHX2_4055_MONOMER, Rleg_3602, MetaCyc_GHX2_3643_MONOMER

Subsystem: Tropane, piperidine and pyridine alkaloid biosynthesis